Tetrahydrobiopterin metabolism in Clostridium sporogenes ATCC 15579
Subsystem of AGORA 1.03 Clostridium sporogenes ATCC 15579, a genome-scale metabolic model of Clostridium sporogenes ATCC 15579. It holds 3 reactions and 2 genes.

1. 6, 7-Dihydropteridine Reductase (DHPR), EC 1.5.1.34
   6,7-dihydrobiopterin + proton + Nicotinamide adenine dinucleotide - reduced -> Nicotinamide adenine dinucleotide + 5,6,7,8-tetrahydrobiopterin  (cytosol)
   Genes: 6666666.58973.peg.1486

2. GTP Cyclohydrolase I (GTPCI), EC 3.5.4.16
   GTP + Water -> 7,8-dihydroneopterin 3-triphosphate(4-) + Formate + proton  (cytosol)
   Genes: 6666666.58973.peg.3298

3. NADPH:6, 7-Dihydropteridine Oxidoreductase Ec:1.5.1.34 (r0398)
   6,7-dihydrobiopterin + proton + Nicotinamide adenine dinucleotide phosphate - reduced -> Nicotinamide adenine dinucleotide phosphate + 5,6,7,8-tetrahydrobiopterin  (cytosol)
   Genes: 6666666.58973.peg.1486

Genes: 6666666.58973.peg.1486, 6666666.58973.peg.3298